Fatty acid metabolism - Citrobacter werkmanii
KEGG pathway cwe01212
Organism: Citrobacter werkmanii (Prokaryotes > Bacteria > Enterobacteria > Citrobacter)
Projected from a reference pathway through KEGG orthologs, so not all of it need apply to this organism.
Class: Pathway map

Fatty acid biosynthesis, elongation (module M00083, complete in this genome)
1) Acetyl-[acyl-carrier protein] + Malonyl-[acyl-carrier protein] => Acetoacetyl-[acp]. Acetyl-[acyl-carrier protein] + Malonyl-[acyl-carrier protein] <=> Acetoacetyl-[acp] + CO2 + Acyl-carrier protein (R04355, EC 2.3.1.179, 2.3.1.41). Catalysed by 3-oxoacyl-[acyl-carrier-protein] synthase I: CO701_06265, CO701_23330; 3-oxoacyl-[acyl-carrier-protein] synthase II: CO701_13360, CO701_23315.
2) Acetoacetyl-[acp] => (3R)-3-Hydroxybutanoyl-[acyl-carrier protein]. (3R)-3-Hydroxybutanoyl-[acyl-carrier protein] + NADP+ <=> Acetoacetyl-[acp] + NADPH + H+ (R04533, EC 1.1.1.100). Catalysed by 3-oxoacyl-[acyl-carrier protein] reductase: fabG (CO701_13370), CO701_23320.
3) (3R)-3-Hydroxybutanoyl-[acyl-carrier protein] => But-2-enoyl-[acyl-carrier protein]. (3R)-3-Hydroxybutanoyl-[acyl-carrier protein] <=> But-2-enoyl-[acyl-carrier protein] + H2O (R04428, EC 4.2.1.59). Catalysed by 3-hydroxyacyl-[acyl-carrier protein] dehydratase / trans-2-decenoyl-[acyl-carrier protein] isomerase: CO701_14105; 3-hydroxyacyl-[acyl-carrier-protein] dehydratase: fabZ (CO701_17530).
4) But-2-enoyl-[acyl-carrier protein] => Butyryl-[acp]. Butyryl-[acp] + NAD+ <=> But-2-enoyl-[acyl-carrier protein] + NADH + H+ (R04429, EC 1.3.1.9). Catalysed by enoyl-[acyl-carrier protein] reductase I: CO701_09120. Alternatively: Butyryl-[acp] + NADP+ <=> But-2-enoyl-[acyl-carrier protein] + NADPH + H+ (R04430, EC 1.3.1.10). Catalysed by enoyl-[acyl-carrier protein] reductase I: CO701_09120.
5) Butyryl-[acp] + Malonyl-[acyl-carrier protein] => 3-Oxohexanoyl-[acp]. Butyryl-[acp] + Malonyl-[acyl-carrier protein] <=> 3-Oxohexanoyl-[acp] + CO2 + Acyl-carrier protein (R04952, EC 2.3.1.179, 2.3.1.41). Catalysed by 3-oxoacyl-[acyl-carrier-protein] synthase I: CO701_06265, CO701_23330; 3-oxoacyl-[acyl-carrier-protein] synthase II: CO701_13360, CO701_23315.
6) 3-Oxohexanoyl-[acp] => (3R)-3-Hydroxyhexanoyl-[acyl-carrier protein]. (3R)-3-Hydroxyhexanoyl-[acyl-carrier protein] + NADP+ <=> 3-Oxohexanoyl-[acp] + NADPH + H+ (R04953, EC 1.1.1.100). Catalysed by 3-oxoacyl-[acyl-carrier protein] reductase: fabG, CO701_23320.
7) (3R)-3-Hydroxyhexanoyl-[acyl-carrier protein] => trans-Hex-2-enoyl-[acp]. (3R)-3-Hydroxyhexanoyl-[acyl-carrier protein] <=> trans-Hex-2-enoyl-[acp] + H2O (R04954, EC 4.2.1.59). Catalysed by 3-hydroxyacyl-[acyl-carrier protein] dehydratase / trans-2-decenoyl-[acyl-carrier protein] isomerase: CO701_14105; 3-hydroxyacyl-[acyl-carrier-protein] dehydratase: fabZ.
8) trans-Hex-2-enoyl-[acp] => Hexanoyl-[acp]. Hexanoyl-[acp] + NAD+ <=> trans-Hex-2-enoyl-[acp] + NADH + H+ (R04955, EC 1.3.1.9). Catalysed by enoyl-[acyl-carrier protein] reductase I: CO701_09120. Alternatively: Hexanoyl-[acp] + NADP+ <=> trans-Hex-2-enoyl-[acp] + NADPH + H+ (R04956, EC 1.3.1.10). Catalysed by enoyl-[acyl-carrier protein] reductase I: CO701_09120.
9) Hexanoyl-[acp] + Malonyl-[acyl-carrier protein] => 3-Oxooctanoyl-[acp]. Hexanoyl-[acp] + Malonyl-[acyl-carrier protein] <=> 3-Oxooctanoyl-[acp] + CO2 + Acyl-carrier protein (R04957, EC 2.3.1.179, 2.3.1.41). Catalysed by 3-oxoacyl-[acyl-carrier-protein] synthase I: CO701_06265, CO701_23330; 3-oxoacyl-[acyl-carrier-protein] synthase II: CO701_13360, CO701_23315.
10) 3-Oxooctanoyl-[acp] => (3R)-3-Hydroxyoctanoyl-[acyl-carrier protein]. (3R)-3-Hydroxyoctanoyl-[acyl-carrier protein] + NADP+ <=> 3-Oxooctanoyl-[acp] + NADPH + H+ (R04536, EC 1.1.1.100). Catalysed by 3-oxoacyl-[acyl-carrier protein] reductase: fabG, CO701_23320.
11) (3R)-3-Hydroxyoctanoyl-[acyl-carrier protein] => trans-Oct-2-enoyl-[acp]. (3R)-3-Hydroxyoctanoyl-[acyl-carrier protein] <=> trans-Oct-2-enoyl-[acp] + H2O (R04537, EC 4.2.1.59). Catalysed by 3-hydroxyacyl-[acyl-carrier protein] dehydratase / trans-2-decenoyl-[acyl-carrier protein] isomerase: CO701_14105; 3-hydroxyacyl-[acyl-carrier-protein] dehydratase: fabZ.
12) trans-Oct-2-enoyl-[acp] => Octanoyl-[acp]. Octanoyl-[acp] + NAD+ <=> trans-Oct-2-enoyl-[acp] + NADH + H+ (R04958, EC 1.3.1.9). Catalysed by enoyl-[acyl-carrier protein] reductase I: CO701_09120. Alternatively: Octanoyl-[acp] + NADP+ <=> trans-Oct-2-enoyl-[acp] + NADPH + H+ (R04959, EC 1.3.1.10). Catalysed by enoyl-[acyl-carrier protein] reductase I: CO701_09120.
13) Octanoyl-[acp] + Malonyl-[acyl-carrier protein] => 3-Oxodecanoyl-[acp]. Octanoyl-[acp] + Malonyl-[acyl-carrier protein] <=> 3-Oxodecanoyl-[acp] + CO2 + Acyl-carrier protein (R04960, EC 2.3.1.179, 2.3.1.41). Catalysed by 3-oxoacyl-[acyl-carrier-protein] synthase I: CO701_06265, CO701_23330; 3-oxoacyl-[acyl-carrier-protein] synthase II: CO701_13360, CO701_23315.
14) 3-Oxodecanoyl-[acp] => (3R)-3-Hydroxydecanoyl-[acyl-carrier protein]. (3R)-3-Hydroxydecanoyl-[acyl-carrier protein] + NADP+ <=> 3-Oxodecanoyl-[acp] + NADPH (R04534, EC 1.1.1.100). Catalysed by 3-oxoacyl-[acyl-carrier protein] reductase: fabG, CO701_23320.
15) (3R)-3-Hydroxydecanoyl-[acyl-carrier protein] => trans-Dec-2-enoyl-[acp]. (3R)-3-Hydroxydecanoyl-[acyl-carrier protein] <=> trans-Dec-2-enoyl-[acp] + H2O (R04535, EC 4.2.1.59). Catalysed by 3-hydroxyacyl-[acyl-carrier protein] dehydratase / trans-2-decenoyl-[acyl-carrier protein] isomerase: CO701_14105; 3-hydroxyacyl-[acyl-carrier-protein] dehydratase: fabZ.
16) trans-Dec-2-enoyl-[acp] => Decanoyl-[acp]. Decanoyl-[acp] + NAD+ <=> trans-Dec-2-enoyl-[acp] + NADH + H+ (R04961, EC 1.3.1.9). Catalysed by enoyl-[acyl-carrier protein] reductase I: CO701_09120. Alternatively: Decanoyl-[acp] + NADP+ <=> trans-Dec-2-enoyl-[acp] + NADPH + H+ (R04962, EC 1.3.1.10). Catalysed by enoyl-[acyl-carrier protein] reductase I: CO701_09120.
17) Decanoyl-[acp] + Malonyl-[acyl-carrier protein] => 3-Oxododecanoyl-[acp]. Decanoyl-[acp] + Malonyl-[acyl-carrier protein] <=> 3-Oxododecanoyl-[acp] + CO2 + Acyl-carrier protein (R04963, EC 2.3.1.179, 2.3.1.41). Catalysed by 3-oxoacyl-[acyl-carrier-protein] synthase I: CO701_06265, CO701_23330; 3-oxoacyl-[acyl-carrier-protein] synthase II: CO701_13360, CO701_23315.
18) 3-Oxododecanoyl-[acp] => (3R)-3-Hydroxydodecanoyl-[acyl-carrier protein]. (3R)-3-Hydroxydodecanoyl-[acyl-carrier protein] + NADP+ <=> 3-Oxododecanoyl-[acp] + NADPH + H+ (R04964, EC 1.1.1.100). Catalysed by 3-oxoacyl-[acyl-carrier protein] reductase: fabG, CO701_23320.
19) (3R)-3-Hydroxydodecanoyl-[acyl-carrier protein] => trans-Dodec-2-enoyl-[acp]. (3R)-3-Hydroxydodecanoyl-[acyl-carrier protein] <=> trans-Dodec-2-enoyl-[acp] + H2O (R04965, EC 4.2.1.59). Catalysed by 3-hydroxyacyl-[acyl-carrier protein] dehydratase / trans-2-decenoyl-[acyl-carrier protein] isomerase: CO701_14105; 3-hydroxyacyl-[acyl-carrier-protein] dehydratase: fabZ.
20) trans-Dodec-2-enoyl-[acp] => Dodecanoyl-[acyl-carrier protein]. Dodecanoyl-[acyl-carrier protein] + NAD+ <=> trans-Dodec-2-enoyl-[acp] + NADH + H+ (R04724, EC 1.3.1.9). Catalysed by enoyl-[acyl-carrier protein] reductase I: CO701_09120. Alternatively: Dodecanoyl-[acyl-carrier protein] + NADP+ <=> trans-Dodec-2-enoyl-[acp] + NADPH + H+ (R04725, EC 1.3.1.10). Catalysed by enoyl-[acyl-carrier protein] reductase I: CO701_09120.
21) Dodecanoyl-[acyl-carrier protein] + Malonyl-[acyl-carrier protein] => 3-Oxotetradecanoyl-[acp]. Dodecanoyl-[acyl-carrier protein] + Malonyl-[acyl-carrier protein] <=> 3-Oxotetradecanoyl-[acp] + CO2 + Acyl-carrier protein (R04726, EC 2.3.1.179, 2.3.1.41). Catalysed by 3-oxoacyl-[acyl-carrier-protein] synthase I: CO701_06265, CO701_23330; 3-oxoacyl-[acyl-carrier-protein] synthase II: CO701_13360, CO701_23315.
22) 3-Oxotetradecanoyl-[acp] => (3R)-3-Hydroxytetradecanoyl-[acyl-carrier protein]. (3R)-3-Hydroxytetradecanoyl-[acyl-carrier protein] + NADP+ <=> 3-Oxotetradecanoyl-[acp] + NADPH + H+ (R04566, EC 1.1.1.100). Catalysed by 3-oxoacyl-[acyl-carrier protein] reductase: fabG, CO701_23320.
23) (3R)-3-Hydroxytetradecanoyl-[acyl-carrier protein] => trans-Tetradec-2-enoyl-[acp]. (3R)-3-Hydroxytetradecanoyl-[acyl-carrier protein] <=> trans-Tetradec-2-enoyl-[acp] + H2O (R04568, EC 4.2.1.59). Catalysed by 3-hydroxyacyl-[acyl-carrier protein] dehydratase / trans-2-decenoyl-[acyl-carrier protein] isomerase: CO701_14105; 3-hydroxyacyl-[acyl-carrier-protein] dehydratase: fabZ.
24) trans-Tetradec-2-enoyl-[acp] => Tetradecanoyl-[acp]. Tetradecanoyl-[acp] + NAD+ <=> trans-Tetradec-2-enoyl-[acp] + NADH + H+ (R04966, EC 1.3.1.9). Catalysed by enoyl-[acyl-carrier protein] reductase I: CO701_09120. Alternatively: Tetradecanoyl-[acp] + NADP+ <=> trans-Tetradec-2-enoyl-[acp] + NADPH + H+ (R04967, EC 1.3.1.10). Catalysed by enoyl-[acyl-carrier protein] reductase I: CO701_09120.
25) Tetradecanoyl-[acp] + Malonyl-[acyl-carrier protein] => 3-Oxohexadecanoyl-[acp]. Tetradecanoyl-[acp] + Malonyl-[acyl-carrier protein] <=> 3-Oxohexadecanoyl-[acp] + CO2 + Acyl-carrier protein (R04968, EC 2.3.1.179, 2.3.1.41). Catalysed by 3-oxoacyl-[acyl-carrier-protein] synthase I: CO701_06265, CO701_23330; 3-oxoacyl-[acyl-carrier-protein] synthase II: CO701_13360, CO701_23315.
26) 3-Oxohexadecanoyl-[acp] => (3R)-3-Hydroxypalmitoyl-[acyl-carrier protein]. (3R)-3-Hydroxypalmitoyl-[acyl-carrier protein] + NADP+ <=> 3-Oxohexadecanoyl-[acp] + NADPH + H+ (R04543, EC 1.1.1.100). Catalysed by 3-oxoacyl-[acyl-carrier protein] reductase: fabG, CO701_23320.
27) (3R)-3-Hydroxypalmitoyl-[acyl-carrier protein] => trans-Hexadec-2-enoyl-[acp]. (3R)-3-Hydroxypalmitoyl-[acyl-carrier protein] <=> trans-Hexadec-2-enoyl-[acp] + H2O (R04544, EC 4.2.1.59). Catalysed by 3-hydroxyacyl-[acyl-carrier protein] dehydratase / trans-2-decenoyl-[acyl-carrier protein] isomerase: CO701_14105; 3-hydroxyacyl-[acyl-carrier-protein] dehydratase: fabZ.
28) trans-Hexadec-2-enoyl-[acp] => Hexadecanoyl-[acp]. Hexadecanoyl-[acp] + NAD+ <=> trans-Hexadec-2-enoyl-[acp] + NADH + H+ (R04969, EC 1.3.1.9). Catalysed by enoyl-[acyl-carrier protein] reductase I: CO701_09120. Alternatively: Hexadecanoyl-[acp] + NADP+ <=> trans-Hexadec-2-enoyl-[acp] + NADPH + H+ (R04970, EC 1.3.1.10). Catalysed by enoyl-[acyl-carrier protein] reductase I: CO701_09120.

beta-Oxidation (module M00087, complete in this genome)
1) Palmitoyl-CoA => trans-Hexadec-2-enoyl-CoA. Palmitoyl-CoA + FAD <=> trans-Hexadec-2-enoyl-CoA + FADH2 (R01279, EC 1.3.99.-). Catalysed by acyl-CoA dehydrogenase: fadE (CO701_17335).
2) trans-Hexadec-2-enoyl-CoA <=> (S)-3-Hydroxyhexadecanoyl-CoA. (S)-3-Hydroxyhexadecanoyl-CoA <=> trans-Hexadec-2-enoyl-CoA + H2O (R04738, EC 4.2.1.17). Catalysed by 3-hydroxyacyl-CoA dehydrogenase / enoyl-CoA hydratase / 3-hydroxybutyryl-CoA epimerase: fadJ (CO701_06215); 3-hydroxyacyl-CoA dehydrogenase / enoyl-CoA hydratase / 3-hydroxybutyryl-CoA epimerase / enoyl-CoA isomerase: fadB (CO701_21545).
3) (S)-3-Hydroxyhexadecanoyl-CoA <=> 3-Oxopalmitoyl-CoA. (S)-3-Hydroxyhexadecanoyl-CoA + NAD+ <=> 3-Oxopalmitoyl-CoA + NADH + H+ (R04737, EC 1.1.1.35). Catalysed by 3-hydroxyacyl-CoA dehydrogenase / enoyl-CoA hydratase / 3-hydroxybutyryl-CoA epimerase: fadJ; 3-hydroxyacyl-CoA dehydrogenase / enoyl-CoA hydratase / 3-hydroxybutyryl-CoA epimerase / enoyl-CoA isomerase: fadB.
4) 3-Oxopalmitoyl-CoA <=> Tetradecanoyl-CoA + Acetyl-CoA. Tetradecanoyl-CoA + Acetyl-CoA <=> CoA + 3-Oxopalmitoyl-CoA (R03991, EC 2.3.1.16). Catalysed by acetyl-CoA acyltransferase: fadI (CO701_06210), fadA (CO701_21550).
5) Tetradecanoyl-CoA => trans-Tetradec-2-enoyl-CoA. Tetradecanoyl-CoA + FAD <=> trans-Tetradec-2-enoyl-CoA + FADH2 (R03990, EC 1.3.99.-). Catalysed by acyl-CoA dehydrogenase: fadE.
6) trans-Tetradec-2-enoyl-CoA <=> (S)-3-Hydroxytetradecanoyl-CoA. (S)-3-Hydroxytetradecanoyl-CoA <=> trans-Tetradec-2-enoyl-CoA + H2O (R04740, EC 4.2.1.17). Catalysed by 3-hydroxyacyl-CoA dehydrogenase / enoyl-CoA hydratase / 3-hydroxybutyryl-CoA epimerase: fadJ; 3-hydroxyacyl-CoA dehydrogenase / enoyl-CoA hydratase / 3-hydroxybutyryl-CoA epimerase / enoyl-CoA isomerase: fadB.
7) (S)-3-Hydroxytetradecanoyl-CoA <=> 3-Oxotetradecanoyl-CoA. (S)-3-Hydroxytetradecanoyl-CoA + NAD+ <=> 3-Oxotetradecanoyl-CoA + NADH (R04739, EC 1.1.1.35). Catalysed by 3-hydroxyacyl-CoA dehydrogenase / enoyl-CoA hydratase / 3-hydroxybutyryl-CoA epimerase: fadJ; 3-hydroxyacyl-CoA dehydrogenase / enoyl-CoA hydratase / 3-hydroxybutyryl-CoA epimerase / enoyl-CoA isomerase: fadB.
8) 3-Oxotetradecanoyl-CoA <=> Lauroyl-CoA + Acetyl-CoA. Lauroyl-CoA + Acetyl-CoA <=> CoA + 3-Oxotetradecanoyl-CoA (R03858, EC 2.3.1.16). Catalysed by acetyl-CoA acyltransferase: fadI, fadA.
9) Lauroyl-CoA => 2-trans-Dodecenoyl-CoA. Lauroyl-CoA + FAD <=> 2-trans-Dodecenoyl-CoA + FADH2 (R03857, EC 1.3.99.-). Catalysed by acyl-CoA dehydrogenase: fadE.
10) 2-trans-Dodecenoyl-CoA <=> (S)-3-Hydroxydodecanoyl-CoA. (S)-3-Hydroxydodecanoyl-CoA <=> 2-trans-Dodecenoyl-CoA + H2O (R04170, EC 4.2.1.17). Catalysed by 3-hydroxyacyl-CoA dehydrogenase / enoyl-CoA hydratase / 3-hydroxybutyryl-CoA epimerase: fadJ; 3-hydroxyacyl-CoA dehydrogenase / enoyl-CoA hydratase / 3-hydroxybutyryl-CoA epimerase / enoyl-CoA isomerase: fadB.
11) (S)-3-Hydroxydodecanoyl-CoA <=> 3-Oxododecanoyl-CoA. (S)-3-Hydroxydodecanoyl-CoA + NAD+ <=> 3-Oxododecanoyl-CoA + NADH + H+ (R04741, EC 1.1.1.35). Catalysed by 3-hydroxyacyl-CoA dehydrogenase / enoyl-CoA hydratase / 3-hydroxybutyryl-CoA epimerase: fadJ; 3-hydroxyacyl-CoA dehydrogenase / enoyl-CoA hydratase / 3-hydroxybutyryl-CoA epimerase / enoyl-CoA isomerase: fadB.
12) 3-Oxododecanoyl-CoA <=> Decanoyl-CoA + Acetyl-CoA. Decanoyl-CoA + Acetyl-CoA <=> CoA + 3-Oxododecanoyl-CoA (R04742, EC 2.3.1.16). Catalysed by acetyl-CoA acyltransferase: fadI, fadA.
13) Decanoyl-CoA => trans-Dec-2-enoyl-CoA. Decanoyl-CoA + FAD <=> trans-Dec-2-enoyl-CoA + FADH2 (R04754, EC 1.3.99.-). Catalysed by acyl-CoA dehydrogenase: fadE.
14) trans-Dec-2-enoyl-CoA <=> (S)-Hydroxydecanoyl-CoA. (S)-Hydroxydecanoyl-CoA <=> trans-Dec-2-enoyl-CoA + H2O (R04744, EC 4.2.1.17). Catalysed by 3-hydroxyacyl-CoA dehydrogenase / enoyl-CoA hydratase / 3-hydroxybutyryl-CoA epimerase: fadJ; 3-hydroxyacyl-CoA dehydrogenase / enoyl-CoA hydratase / 3-hydroxybutyryl-CoA epimerase / enoyl-CoA isomerase: fadB.
15) (S)-Hydroxydecanoyl-CoA <=> 3-Oxodecanoyl-CoA. Reaction R04743. No gene is listed for this step.
16) 3-Oxodecanoyl-CoA <=> Octanoyl-CoA + Acetyl-CoA. Octanoyl-CoA + Acetyl-CoA <=> CoA + 3-Oxodecanoyl-CoA (R03778, EC 2.3.1.16). Catalysed by acetyl-CoA acyltransferase: fadI, fadA.
17) Octanoyl-CoA => trans-Oct-2-enoyl-CoA. Octanoyl-CoA + FAD <=> trans-Oct-2-enoyl-CoA + FADH2 (R03777, EC 1.3.99.-). Catalysed by acyl-CoA dehydrogenase: fadE.
18) trans-Oct-2-enoyl-CoA <=> (S)-3-Hydroxyoctanoyl-CoA. (S)-3-Hydroxyoctanoyl-CoA <=> trans-Oct-2-enoyl-CoA + H2O (R04746, EC 4.2.1.17). Catalysed by 3-hydroxyacyl-CoA dehydrogenase / enoyl-CoA hydratase / 3-hydroxybutyryl-CoA epimerase: fadJ; 3-hydroxyacyl-CoA dehydrogenase / enoyl-CoA hydratase / 3-hydroxybutyryl-CoA epimerase / enoyl-CoA isomerase: fadB.
19) (S)-3-Hydroxyoctanoyl-CoA <=> 3-Oxooctanoyl-CoA. (S)-3-Hydroxyoctanoyl-CoA + NAD+ <=> 3-Oxooctanoyl-CoA + NADH + H+ (R04745, EC 1.1.1.35). Catalysed by 3-hydroxyacyl-CoA dehydrogenase / enoyl-CoA hydratase / 3-hydroxybutyryl-CoA epimerase: fadJ; 3-hydroxyacyl-CoA dehydrogenase / enoyl-CoA hydratase / 3-hydroxybutyryl-CoA epimerase / enoyl-CoA isomerase: fadB.
20) 3-Oxooctanoyl-CoA <=> Hexanoyl-CoA + Acetyl-CoA. Hexanoyl-CoA + Acetyl-CoA <=> CoA + 3-Oxooctanoyl-CoA (R04747, EC 2.3.1.16). Catalysed by acetyl-CoA acyltransferase: fadI, fadA.
21) Hexanoyl-CoA => trans-Hex-2-enoyl-CoA. Hexanoyl-CoA + FAD <=> trans-Hex-2-enoyl-CoA + FADH2 (R04751, EC 1.3.99.-). Catalysed by acyl-CoA dehydrogenase: fadE.
22) trans-Hex-2-enoyl-CoA <=> (S)-Hydroxyhexanoyl-CoA. (S)-Hydroxyhexanoyl-CoA <=> trans-Hex-2-enoyl-CoA + H2O (R04749, EC 4.2.1.17). Catalysed by 3-hydroxyacyl-CoA dehydrogenase / enoyl-CoA hydratase / 3-hydroxybutyryl-CoA epimerase: fadJ; 3-hydroxyacyl-CoA dehydrogenase / enoyl-CoA hydratase / 3-hydroxybutyryl-CoA epimerase / enoyl-CoA isomerase: fadB.
23) (S)-Hydroxyhexanoyl-CoA <=> 3-Oxohexanoyl-CoA. (S)-Hydroxyhexanoyl-CoA + NAD+ <=> 3-Oxohexanoyl-CoA + NADH + H+ (R04748, EC 1.1.1.35). Catalysed by 3-hydroxyacyl-CoA dehydrogenase / enoyl-CoA hydratase / 3-hydroxybutyryl-CoA epimerase: fadJ; 3-hydroxyacyl-CoA dehydrogenase / enoyl-CoA hydratase / 3-hydroxybutyryl-CoA epimerase / enoyl-CoA isomerase: fadB.
24) 3-Oxohexanoyl-CoA <=> Butanoyl-CoA + Acetyl-CoA. Acetyl-CoA + Butanoyl-CoA <=> CoA + 3-Oxohexanoyl-CoA (R01177, EC 2.3.1.16, 2.3.1.9). Catalysed by acetyl-CoA C-acetyltransferase: CO701_03065, CO701_06705, CO701_10365; acetyl-CoA acyltransferase: fadI, fadA.
25) Butanoyl-CoA <=> Crotonoyl-CoA. Butanoyl-CoA + FAD <=> FADH2 + Crotonoyl-CoA (R01175, EC 1.3.99.-). Catalysed by acyl-CoA dehydrogenase: fadE.
26) Crotonoyl-CoA <=> (S)-3-Hydroxybutanoyl-CoA. (S)-3-Hydroxybutanoyl-CoA <=> Crotonoyl-CoA + H2O (R03026, EC 4.2.1.17). Catalysed by 3-hydroxyacyl-CoA dehydrogenase / enoyl-CoA hydratase / 3-hydroxybutyryl-CoA epimerase: fadJ; 3-hydroxyacyl-CoA dehydrogenase / enoyl-CoA hydratase / 3-hydroxybutyryl-CoA epimerase / enoyl-CoA isomerase: fadB.
27) (S)-3-Hydroxybutanoyl-CoA <=> Acetoacetyl-CoA. (S)-3-Hydroxybutanoyl-CoA + NAD+ <=> Acetoacetyl-CoA + NADH + H+ (R01975, EC 1.1.1.35). Catalysed by 3-hydroxyacyl-CoA dehydrogenase / enoyl-CoA hydratase / 3-hydroxybutyryl-CoA epimerase: fadJ; 3-hydroxyacyl-CoA dehydrogenase / enoyl-CoA hydratase / 3-hydroxybutyryl-CoA epimerase / enoyl-CoA isomerase: fadB.
28) Acetoacetyl-CoA <=> Acetyl-CoA. 2 Acetyl-CoA <=> CoA + Acetoacetyl-CoA (R00238, EC 2.3.1.16, 2.3.1.9). Catalysed by acetyl-CoA C-acetyltransferase: CO701_03065, CO701_06705, CO701_10365; acetyl-CoA acyltransferase: fadI, fadA.

Fatty acid biosynthesis, initiation (module M00082, complete in this genome)
1) Acetyl-CoA => Malonyl-CoA. ATP + Acetyl-CoA + HCO3- <=> ADP + Orthophosphate + Malonyl-CoA (R00742, EC 6.4.1.2). Catalysed by acetyl-CoA carboxylase, biotin carboxylase subunit: accC (CO701_00220); acetyl-CoA carboxylase carboxyl transferase subunit alpha: CO701_17505; acetyl-CoA carboxylase carboxyl transferase subunit beta: CO701_06320; acetyl-CoA carboxylase biotin carboxyl carrier protein: accB (CO701_00225).
2) Malonyl-CoA => Malonyl-[acyl-carrier protein]. Malonyl-CoA + Acyl-carrier protein <=> CoA + Malonyl-[acyl-carrier protein] (R01626, EC 2.3.1.39). Catalysed by [acyl-carrier-protein] S-malonyltransferase: fabD (CO701_13375).
3) From the substrate of step 1: Acetyl-CoA => Acetyl-[acyl-carrier protein]. Reaction R01624. No gene is listed for this step.
4) Acetyl-[acyl-carrier protein] + Malonyl-[acyl-carrier protein] => Acetoacetyl-[acp]. Reaction R04355 (CO701_06265, CO701_23330, CO701_13360, CO701_23315), as in step 1 of module M00083.
- Alternative to steps 3-4: Acetyl-CoA + Malonyl-[acyl-carrier protein] => Acetoacetyl-[acp]. Acetyl-CoA + Malonyl-[acyl-carrier protein] <=> Acetoacetyl-[acp] + CoA + CO2 (R10707, EC 2.3.1.180). Catalysed by 3-oxoacyl-[acyl-carrier-protein] synthase III: CO701_13380.

Further reactions
- Hexadecanoic acid => Palmitoyl-CoA. ATP + Hexadecanoic acid + CoA <=> AMP + Palmitoyl-CoA + Diphosphate (R01280, EC 6.2.1.3). Catalysed by long-chain-fatty-acid---CoA ligase: CO701_08440.
- Hexadecanoyl-[acp] => 3-Oxostearoyl-[acp]. Hexadecanoyl-[acp] + Malonyl-[acyl-carrier protein] <=> 3-Oxostearoyl-[acp] + Acyl-carrier protein + CO2 (R07762, EC 2.3.1.179, 2.3.1.41). Catalysed by 3-oxoacyl-[acyl-carrier-protein] synthase I: CO701_06265, CO701_23330; 3-oxoacyl-[acyl-carrier-protein] synthase II: CO701_13360, CO701_23315.
- 3-Oxostearoyl-[acp] => (3R)-3-Hydroxyoctadecanoyl-[acyl-carrier protein]. 3-Oxostearoyl-[acp] + NADPH + H+ <=> (3R)-3-Hydroxyoctadecanoyl-[acyl-carrier protein] + NADP+ (R07763, EC 1.1.1.100). Catalysed by 3-oxoacyl-[acyl-carrier protein] reductase: fabG, CO701_23320.
- (3R)-3-Hydroxyoctadecanoyl-[acyl-carrier protein] => (2E)-Octadecenoyl-[acp]. (3R)-3-Hydroxyoctadecanoyl-[acyl-carrier protein] <=> (2E)-Octadecenoyl-[acp] + H2O (R07764, EC 2.3.1.-, 4.2.1.-). Catalysed by 3-hydroxyacyl-[acyl-carrier-protein] dehydratase: fabZ.
- (2E)-Octadecenoyl-[acp] => Octadecanoyl-[acyl-carrier protein]. (2E)-Octadecenoyl-[acp] + NADH + H+ <=> Octadecanoyl-[acyl-carrier protein] + NAD+ (R07765, EC 1.3.1.9). Catalysed by enoyl-[acyl-carrier protein] reductase I: CO701_09120.

Modules complete in this genome
- beta-Oxidation, acyl-CoA synthesis (M00086)
- Fatty acid biosynthesis, initiation (M00082)
- Fatty acid biosynthesis, elongation (M00083)
- beta-Oxidation (M00087)
